C5-Branched dibasic acid metabolism in Haloquadratum walsbyi (strain DSM 16854 / JCM 12705 / C23)
Subsystem of Path2Models BMID000000142092, a genome-scale metabolic model of Haloquadratum walsbyi (strain DSM 16854 / JCM 12705 / C23). It holds 5 reactions and 7 genes.
The model assigns no subsystems; reactions are grouped by the KEGG pathway of their KEGG reaction, so a group may be only a fragment of its pathway. Arrows are two-way because the pipeline did not curate directions.

1. R03898 (MNXR15483_i), EC 4.2.1.35
   H2O + citraconate(2-) ⇌ D-erythro-3-methylmalate(2-)  (intracellular)
   Genes: leuC or leuD

2. (2R,3S)-3-methylmalate:NAD+ oxidoreductase (MNXR14719_i), EC 1.1.1.85, 1.1.1.n5
   NADH(2-) + CO(2) + 2-oxobutanoate ⇌ D-erythro-3-methylmalate(2-) + NAD(+)  (intracellular)
   Genes: HQRW_RS09135

3. (R)-2-Methylmalate hydro-lyase (MNXR7636_i), EC 4.2.1.35
   H2O + citraconate(2-) ⇌ D-citramalate(2-)  (intracellular)
   Genes: leuC or leuD

4. pyruvate:pyruvate acetaldehydetransferase (decarboxylating) (MNXR392_i), EC 2.2.1.6, 4.1.3.18
   H(+) + 2 pyruvate ⇌ CO(2) + 2-acetyllactate  (intracellular)
   Genes: ilvB or ilvN

5. Itaconate:CoA ligase (ADP-forming) (MNXR3139_i), EC 6.2.1.5
   CoA + itaconate(2-) + ATP ⇌ itaconyl-CoA(5-) + ADP + phosphate  (intracellular)
   Genes: sucD or sucC

Genes: leuC, leuD, HQRW_RS09135, ilvB, ilvN, sucD, sucC